Ecoli_WT_Glc (lasillje/MSC-Thermo): Glycine, serine, alanine, and threonine metabolism
Organism: an organism or community that the file does not name
3 reactions.
The model file names no subsystems; reactions are grouped by the subsystem or pathway that their identifiers have in BiGG, VMH, KEGG or MetaCyc, so a group may be only a fragment of its pathway.

reaction | equation | compartment | EC | gene rule | PMID
GHMT2 | ser-L + 5,6,7,8-Tetrahydrofolate + 0.168064 H+ <=> Glycine + H2O + 5,10-Methylenetetrahydrofolate | cytosol | - | - | -
GLYATi | L-2-Amino-3-oxobutanoate + Coenzyme A + 0.892761 H+ <=> Acetyl-CoA + Glycine | cytosol | - | - | -
THRAr | thr-L + 0.147499 H+ <=> Acetaldehyde + Glycine | cytosol | - | - | -